A KEGG organism pathway
Organism: Psychrobacter sp. P2G3 (Prokaryotes > Bacteria > other Gammaproteobacteria > Psychrobacter)
Derived from the reference map by orthology, which does not show that the pathway is active here.

[Reactions]
* 1,2-Dichloroethane => 2-Chloroethanol. 1,2-Dichloroethane + H2O <=> 2-Chloroethanol + Hydrochloric acid (R05284, EC 3.8.1.5). Catalysed by haloalkane dehalogenase: AK823_10205.
* Chloroacetaldehyde => Chloroacetic acid. Chloroacetaldehyde + NAD+ + H2O <=> Chloroacetic acid + NADH + H+ (R05286, EC 1.2.1.3). Catalysed by aldehyde dehydrogenase (NAD+): AK823_05680.
* Chloroacetic acid => Glycolate. Chloroacetic acid + H2O <=> Glycolate + Hydrochloric acid (R05287, EC 3.8.1.2). Catalysed by 2-haloacid dehalogenase: AK823_10190.
* trans-1,3-Dichloropropene => trans-3-Chloro-2-propene-1-ol. trans-1,3-Dichloropropene + H2O <=> trans-3-Chloro-2-propene-1-ol + Hydrochloric acid (R05367, EC 3.8.1.5). Catalysed by haloalkane dehalogenase: AK823_10205.
* trans-3-Chloro-2-propene-1-ol => trans-3-Chloroallyl aldehyde. trans-3-Chloro-2-propene-1-ol + NAD+ <=> trans-3-Chloroallyl aldehyde + NADH + H+ (R05233, EC 1.1.1.1). Catalysed by S-(hydroxymethyl)glutathione dehydrogenase / alcohol dehydrogenase: AK823_10210; alcohol dehydrogenase, propanol-preferring: AK823_09560.
* trans-3-Chloroallyl aldehyde => trans-3-Chloroacrylic acid. trans-3-Chloroallyl aldehyde + H2O <=> trans-3-Chloroacrylic acid + 2 H+ (R05237, EC 1.2.1.3). Catalysed by aldehyde dehydrogenase (NAD+): AK823_05680.
* cis-1,3-Dichloropropene => cis-3-Chloro-2-propene-1-ol. cis-1,3-Dichloropropene + H2O <=> cis-3-Chloro-2-propene-1-ol + Hydrochloric acid (R05368, EC 3.8.1.5). Catalysed by haloalkane dehalogenase: AK823_10205.
* cis-3-Chloro-2-propene-1-ol => cis-3-Chloroallyl aldehyde. cis-3-Chloro-2-propene-1-ol + NAD+ <=> cis-3-Chloroallyl aldehyde + NADH + H+ (R05234, EC 1.1.1.1). Catalysed by S-(hydroxymethyl)glutathione dehydrogenase / alcohol dehydrogenase: AK823_10210; alcohol dehydrogenase, propanol-preferring: AK823_09560.
* cis-3-Chloroallyl aldehyde => cis-3-Chloroacrylic acid. cis-3-Chloroallyl aldehyde + H2O <=> cis-3-Chloroacrylic acid + 2 H+ (R05238, EC 1.2.1.3). Catalysed by aldehyde dehydrogenase (NAD+): AK823_05680.

The pathway described above: Chloroalkane and chloroalkene degradation - Psychrobacter sp. P2G3
KEGG pathway pspg00625
Class: Metabolism > Xenobiotics biodegradation and metabolism
